Starch and sucrose metabolism in Psychromonas ingrahamii (strain 37)
Subsystem of Path2Models BMID000000141909, a genome-scale metabolic model of Psychromonas ingrahamii (strain 37). It holds 31 reactions and 45 genes.
The model assigns no subsystems; reactions are grouped by the KEGG pathway of their KEGG reaction, so a group may be only a fragment of its pathway. Arrows are two-way because the pipeline did not curate directions.

- beta-D-fructofuranose 6-phosphate(2-) ⇌ alpha-D-glucose 6-phosphate(2-) in the intracellular. alpha-D-Glucose 6-phosphate ketol-isomerase (EC 5.3.1.9), encoded by Ping_0324 or MetaCyc_GJBJ_344_MONOMER.
- alpha-D-glucose 6-phosphate(2-) ⇌ alpha-D-glucose 1-phosphate(2-) in the intracellular. alpha-D-Glucose 1-phosphate 1,6-phosphomutase (EC 5.4.2.10, 5.4.2.2, 5.4.2.5, 5.4.2.6, 5.4.2.8), encoded by Ping_0879 or MetaCyc_GJBJ_926_MONOMER.
- H(+) + diphosphate(3-) + UDP-D-glucose(2-) ⇌ H(+) + UTP (3-) + alpha-D-glucose 1-phosphate(2-) in the intracellular. UTP:alpha-D-glucose-1-phosphate uridylyltransferase (EC 2.7.7.9), encoded by Ping_1064 or MetaCyc_GJBJ_1127_MONOMER.
- H2O + UDP-D-glucose(2-) ⇌ 2 H(+) + UMP(2-) + alpha-D-glucose 1-phosphate(2-) in the intracellular. UDP-glucose glucophosphohydrolase (EC 3.6.1.45, 3.6.1.8, 3.6.1.9), encoded by Ping_0665.
- H(+) + diphosphate(3-) + CDP-D-glucose(2-) ⇌ H(+) + CTP(3-) + alpha-D-glucose 1-phosphate(2-) in the intracellular. CTP:alpha-D-glucose-1-phosphate cytidylyltransferase (EC 2.7.7.33), encoded by Ping_0773 or MetaCyc_GJBJ_813_MONOMER.
- H(+) + ATP + alpha-D-glucose 1-phosphate(2-) ⇌ diphosphate(3-) + ADP-D-glucose in the intracellular. ATP:alpha-D-glucose-1-phosphate adenylyltransferase (EC 2.7.7.27), encoded by Ping_0299 or Ping_1296 or Ping_3033 or Ping_3034 or MetaCyc_GJBJ_318_MONOMER or MetaCyc_GJBJ_1366_MONOMER or MetaCyc_GJBJ_3138_MONOMER or MetaCyc_GJBJ_3139_MONOMER.
- linear maltodextrin + ADP ⇌ ADP-D-glucose + linear maltodextrin in the intracellular. ADP-glucose:1,4-alpha-D-glucan 4-alpha-D-glucosyltransferase (EC 2.4.1.21), encoded by Ping_2348 or Ping_3035.
- linear maltodextrin ⇌ starch in the intracellular. 1,4-alpha-D-Glucan:1,4-alpha-D-glucan 6-alpha-D-(1,4-alpha-D-glucano)-transferase (EC 2.4.1.18), encoded by Ping_2364.
- linear maltodextrin + alpha-D-glucose 1-phosphate(2-) ⇌ starch + phosphate in the intracellular. 1,4-alpha-D-Glucan:orthophosphate alpha-D-glucosyltransferase (EC 2.4.1.1), encoded by Ping_0880.
- starch + H2O ⇌ starch + alpha-D-glucose in the intracellular. 1,4-alpha-D-Glucan glucohydrolase (EC 3.2.1.10, 3.2.1.3), encoded by Ping_2383 or Ping_2908.
- alpha,alpha-trehalose ⇌ starch in the intracellular. R09995, encoded by Ping_0893 or Ping_2363 or Ping_3070.
- H(+) + alpha-D-glucose 6-phosphate(2-) + ADP ⇌ ATP + alpha-D-glucose in the intracellular. ATP:alpha-D-glucose 6-phosphotransferase (EC 2.7.1.1, 2.7.1.2), encoded by Ping_2359 or Ping_2382.
- sucrose + H2O ⇌ beta-D-fructofuranose + alpha-D-glucose in the intracellular. sucrose alpha-glucohydrolase (EC 3.2.1.20, 3.2.1.21, 3.2.1.22, 3.2.1.26, 3.2.1.48), encoded by Ping_2381 or Ping_2529 or Ping_0974.
- H2O + D-glucoside ⇌ a primary alcohol + alpha-D-glucose in the intracellular. D-Glucoside glucohydrolase (EC 3.2.1.21), encoded by Ping_0139.
- maltose + H2O ⇌ 2 alpha-D-glucose in the intracellular. maltose glucohydrolase (EC 3.2.1.20), encoded by Ping_2381 or Ping_2529 or Ping_2365.
- H2O + isomaltose ⇌ D-glucopyranose + alpha-D-glucose in the intracellular. Isomaltose 6-alpha-D-glucanohydrolase (EC 3.2.1.10, 3.2.1.21), encoded by Ping_2383 or Ping_2908.
- H2O + alpha-D-glucose 6-phosphate(2-) ⇌ phosphate + alpha-D-glucose in the intracellular. alpha-D-Glucose 6-phosphate phosphohydrolase (EC 3.1.3.9), encoded by Ping_2359 or Ping_2382.
- H2O + 1,3-beta-D-Glucan ⇌ 1,3-beta-D-Glucan + D-glucopyranose in the intracellular. 1,3-beta-D-Glucan glucanohydrolase (EC 3.2.1.39), encoded by Ping_0554.
- H2O + alpha,alpha-trehalose 6-phosphate(2-) ⇌ D-glucopyranose + beta-D-glucose 6-phosphate(2-) in the intracellular. alpha,alpha-Trehalose-6-phosphate phosphoglucohydrolase (EC 3.2.1.122, 3.2.1.93), encoded by Ping_0523.
- beta-D-glucose 1-phosphate(2-) ⇌ beta-D-glucose 6-phosphate(2-) in the intracellular. beta-D-Glucose 1-phosphate 1,6-phosphomutase (EC 5.4.2.6), no gene assigned.
- maltose ⇌ D-glucopyranose + linear maltodextrin in the intracellular. 1,4-alpha-D-Glucan:1,4-alpha-D-glucan 4-alpha-D-glycosyltransferase (EC 2.4.1.25), encoded by Ping_2365 or Ping_2381 or Ping_2529.
- sucrose + linear maltodextrin ⇌ beta-D-fructofuranose + linear maltodextrin in the intracellular. Sucrose:1,4-alpha-D-glucan 4-alpha-D-glucosyltransferase (EC 2.4.1.4), encoded by Ping_0305.
- H(+) + ADP + beta-D-fructofuranose 6-phosphate(2-) ⇌ beta-D-fructofuranose + ATP in the intracellular. ATP:D-fructose 6-phosphotransferase (EC 2.7.1.1, 2.7.1.4), encoded by Ping_0971 or MetaCyc_GJBJ_1034_MONOMER.
- H2O + Sucrose 6-phosphate ⇌ beta-D-fructofuranose + alpha-D-glucose 6-phosphate(2-) in the intracellular. Sucrose 6-phosphate fructohydrolase (EC 3.2.1.26, 3.2.1.-), encoded by Ping_0974.
- sucrose + phosphate ⇌ beta-D-fructofuranose + alpha-D-glucose 1-phosphate(2-) in the intracellular. sucrose:phosphate alpha-D-glucosyltransferase (EC 2.4.1.7), encoded by Ping_2600 or MetaCyc_GJBJ_2700_MONOMER.
- H2O + cellobiose ⇌ 2 beta-D-glucose in the intracellular. cellobiose glucohydrolase (EC 3.2.1.21), encoded by Ping_0139.
- H2O + Cellulose ⇌ beta-D-glucose + Cellulose in the intracellular. 1,4-beta-D-Glucan glucohydrolase (EC 3.2.1.21), encoded by Ping_0139.
- 2 H(+) + Sucrose 6-phosphate + Protein histidine ⇌ sucrose + Protein N(pi)-phospho-L-histidine in the intracellular. protein-Npi-phospho-L-histidine:sugar phosphotransferase (EC 2.7.1.69), encoded by Ping_0972.
- 2 H(+) + alpha,alpha-trehalose 6-phosphate(2-) + Protein histidine ⇌ alpha,alpha-trehalose + Protein N(pi)-phospho-L-histidine in the intracellular. R02780 (EC 2.7.1.69), encoded by Ping_0522 or Ping_2441.
- 2 H(+) + maltose 6'-phosphate(2-) + Protein histidine ⇌ maltose + Protein N(pi)-phospho-L-histidine in the intracellular. Protein-N(pai)-phosphohistidine:sugar N(pai)-phosphotransferase (EC 2.7.1.69), encoded by Ping_2441.
- sucrose + phosphate ⇌ sucrose 6(F)-phosphate(2-) + H2O in the intracellular. sucrose-6F-phosphate phosphohydrolase (EC 3.1.3.24), encoded by MetaCyc_GJBJ_1037_MONOMER or MetaCyc_GJBJ_1339_MONOMER.